A KEGG organism pathway
Organism: Liberibacter crescens (Prokaryotes > Bacteria > Alphaproteobacteria > Liberibacter) (part 1 of 4)
Genes are placed on KEGG's reference pathway by orthology. The organism may not use every step.

## Reaction sequence 1
Step 1: Acetyl-[acyl-carrier protein] + Malonyl-[acyl-carrier protein] <=> Acetoacetyl-[acp]. Acetyl-[acyl-carrier protein] + Malonyl-[acyl-carrier protein] <=> Acetoacetyl-[acp] + CO2 + Acyl-carrier protein (R04355, EC 2.3.1.179, 2.3.1.41). Catalysed by 3-oxoacyl-[acyl-carrier-protein] synthase I: B488_01070; 3-oxoacyl-[acyl-carrier-protein] synthase II: B488_09730, B488_09740, B488_10100.
Step 2: Acetoacetyl-[acp] <=> (3R)-3-Hydroxybutanoyl-[acyl-carrier protein]. (3R)-3-Hydroxybutanoyl-[acyl-carrier protein] + NADP+ <=> Acetoacetyl-[acp] + NADPH + H+ (R04533, EC 1.1.1.100). Catalysed by 3-oxoacyl-[acyl-carrier protein] reductase: B488_10120.
Step 3: (3R)-3-Hydroxybutanoyl-[acyl-carrier protein] <=> But-2-enoyl-[acyl-carrier protein]. (3R)-3-Hydroxybutanoyl-[acyl-carrier protein] <=> But-2-enoyl-[acyl-carrier protein] + H2O (R04428, EC 4.2.1.59). Catalysed by 3-hydroxyacyl-[acyl-carrier protein] dehydratase / trans-2-decenoyl-[acyl-carrier protein] isomerase: B488_01080; 3-hydroxyacyl-[acyl-carrier-protein] dehydratase: B488_00490, B488_09750.
Step 4: But-2-enoyl-[acyl-carrier protein] <=> Butyryl-[acp]. Butyryl-[acp] + NAD+ <=> But-2-enoyl-[acyl-carrier protein] + NADH + H+ (R04429, EC 1.3.1.9). Catalysed by enoyl-[acyl-carrier protein] reductase I: B488_01060, B488_02950. Alternatively: Butyryl-[acp] + NADP+ <=> But-2-enoyl-[acyl-carrier protein] + NADPH + H+ (R04430, EC 1.3.1.10). Catalysed by enoyl-[acyl-carrier protein] reductase I: B488_01060, B488_02950.
Step 5: Butyryl-[acp] + Malonyl-[acyl-carrier protein] <=> 3-Oxohexanoyl-[acp]. Butyryl-[acp] + Malonyl-[acyl-carrier protein] <=> 3-Oxohexanoyl-[acp] + CO2 + Acyl-carrier protein (R04952, EC 2.3.1.179, 2.3.1.41). Catalysed by 3-oxoacyl-[acyl-carrier-protein] synthase I: B488_01070; 3-oxoacyl-[acyl-carrier-protein] synthase II: B488_09730, B488_09740, B488_10100.
Step 6: 3-Oxohexanoyl-[acp] <=> (3R)-3-Hydroxyhexanoyl-[acyl-carrier protein]. (3R)-3-Hydroxyhexanoyl-[acyl-carrier protein] + NADP+ <=> 3-Oxohexanoyl-[acp] + NADPH + H+ (R04953, EC 1.1.1.100). Catalysed by 3-oxoacyl-[acyl-carrier protein] reductase: B488_10120.
Step 7: (3R)-3-Hydroxyhexanoyl-[acyl-carrier protein] <=> trans-Hex-2-enoyl-[acp]. (3R)-3-Hydroxyhexanoyl-[acyl-carrier protein] <=> trans-Hex-2-enoyl-[acp] + H2O (R04954, EC 4.2.1.59). Catalysed by 3-hydroxyacyl-[acyl-carrier protein] dehydratase / trans-2-decenoyl-[acyl-carrier protein] isomerase: B488_01080; 3-hydroxyacyl-[acyl-carrier-protein] dehydratase: B488_00490, B488_09750.
Step 8: trans-Hex-2-enoyl-[acp] <=> Hexanoyl-[acp]. Hexanoyl-[acp] + NAD+ <=> trans-Hex-2-enoyl-[acp] + NADH + H+ (R04955, EC 1.3.1.9). Catalysed by enoyl-[acyl-carrier protein] reductase I: B488_01060, B488_02950. Alternatively: Hexanoyl-[acp] + NADP+ <=> trans-Hex-2-enoyl-[acp] + NADPH + H+ (R04956, EC 1.3.1.10). Catalysed by enoyl-[acyl-carrier protein] reductase I: B488_01060, B488_02950.
Step 9: Hexanoyl-[acp] + Malonyl-[acyl-carrier protein] <=> 3-Oxooctanoyl-[acp]. Hexanoyl-[acp] + Malonyl-[acyl-carrier protein] <=> 3-Oxooctanoyl-[acp] + CO2 + Acyl-carrier protein (R04957, EC 2.3.1.179, 2.3.1.41). Catalysed by 3-oxoacyl-[acyl-carrier-protein] synthase I: B488_01070; 3-oxoacyl-[acyl-carrier-protein] synthase II: B488_09730, B488_09740, B488_10100.
Step 10: 3-Oxooctanoyl-[acp] <=> (3R)-3-Hydroxyoctanoyl-[acyl-carrier protein]. (3R)-3-Hydroxyoctanoyl-[acyl-carrier protein] + NADP+ <=> 3-Oxooctanoyl-[acp] + NADPH + H+ (R04536, EC 1.1.1.100). Catalysed by 3-oxoacyl-[acyl-carrier protein] reductase: B488_10120.
Step 11: (3R)-3-Hydroxyoctanoyl-[acyl-carrier protein] <=> trans-Oct-2-enoyl-[acp]. (3R)-3-Hydroxyoctanoyl-[acyl-carrier protein] <=> trans-Oct-2-enoyl-[acp] + H2O (R04537, EC 4.2.1.59). Catalysed by 3-hydroxyacyl-[acyl-carrier protein] dehydratase / trans-2-decenoyl-[acyl-carrier protein] isomerase: B488_01080; 3-hydroxyacyl-[acyl-carrier-protein] dehydratase: B488_00490, B488_09750.
Step 12: trans-Oct-2-enoyl-[acp] <=> Octanoyl-[acp]. Octanoyl-[acp] + NAD+ <=> trans-Oct-2-enoyl-[acp] + NADH + H+ (R04958, EC 1.3.1.9). Catalysed by enoyl-[acyl-carrier protein] reductase I: B488_01060, B488_02950. Alternatively: Octanoyl-[acp] + NADP+ <=> trans-Oct-2-enoyl-[acp] + NADPH + H+ (R04959, EC 1.3.1.10). Catalysed by enoyl-[acyl-carrier protein] reductase I: B488_01060, B488_02950.
Step 13: Octanoyl-[acp] + Malonyl-[acyl-carrier protein] <=> 3-Oxodecanoyl-[acp]. Octanoyl-[acp] + Malonyl-[acyl-carrier protein] <=> 3-Oxodecanoyl-[acp] + CO2 + Acyl-carrier protein (R04960, EC 2.3.1.179, 2.3.1.41). Catalysed by 3-oxoacyl-[acyl-carrier-protein] synthase I: B488_01070; 3-oxoacyl-[acyl-carrier-protein] synthase II: B488_09730, B488_09740, B488_10100.
Step 14: 3-Oxodecanoyl-[acp] <=> (3R)-3-Hydroxydecanoyl-[acyl-carrier protein]. (3R)-3-Hydroxydecanoyl-[acyl-carrier protein] + NADP+ <=> 3-Oxodecanoyl-[acp] + NADPH (R04534, EC 1.1.1.100). Catalysed by 3-oxoacyl-[acyl-carrier protein] reductase: B488_10120.
Step 15: (3R)-3-Hydroxydecanoyl-[acyl-carrier protein] <=> trans-Dec-2-enoyl-[acp]. (3R)-3-Hydroxydecanoyl-[acyl-carrier protein] <=> trans-Dec-2-enoyl-[acp] + H2O (R04535, EC 4.2.1.59). Catalysed by 3-hydroxyacyl-[acyl-carrier protein] dehydratase / trans-2-decenoyl-[acyl-carrier protein] isomerase: B488_01080; 3-hydroxyacyl-[acyl-carrier-protein] dehydratase: B488_00490, B488_09750.
Step 16: trans-Dec-2-enoyl-[acp] <=> Decanoyl-[acp]. Decanoyl-[acp] + NAD+ <=> trans-Dec-2-enoyl-[acp] + NADH + H+ (R04961, EC 1.3.1.9). Catalysed by enoyl-[acyl-carrier protein] reductase I: B488_01060, B488_02950. Alternatively: Decanoyl-[acp] + NADP+ <=> trans-Dec-2-enoyl-[acp] + NADPH + H+ (R04962, EC 1.3.1.10). Catalysed by enoyl-[acyl-carrier protein] reductase I: B488_01060, B488_02950.
Step 17: Decanoyl-[acp] + Malonyl-[acyl-carrier protein] <=> 3-Oxododecanoyl-[acp]. Decanoyl-[acp] + Malonyl-[acyl-carrier protein] <=> 3-Oxododecanoyl-[acp] + CO2 + Acyl-carrier protein (R04963, EC 2.3.1.179, 2.3.1.41). Catalysed by 3-oxoacyl-[acyl-carrier-protein] synthase I: B488_01070; 3-oxoacyl-[acyl-carrier-protein] synthase II: B488_09730, B488_09740, B488_10100.
Step 18: 3-Oxododecanoyl-[acp] <=> (3R)-3-Hydroxydodecanoyl-[acyl-carrier protein]. (3R)-3-Hydroxydodecanoyl-[acyl-carrier protein] + NADP+ <=> 3-Oxododecanoyl-[acp] + NADPH + H+ (R04964, EC 1.1.1.100). Catalysed by 3-oxoacyl-[acyl-carrier protein] reductase: B488_10120.
Step 19: (3R)-3-Hydroxydodecanoyl-[acyl-carrier protein] <=> trans-Dodec-2-enoyl-[acp]. (3R)-3-Hydroxydodecanoyl-[acyl-carrier protein] <=> trans-Dodec-2-enoyl-[acp] + H2O (R04965, EC 4.2.1.59). Catalysed by 3-hydroxyacyl-[acyl-carrier protein] dehydratase / trans-2-decenoyl-[acyl-carrier protein] isomerase: B488_01080; 3-hydroxyacyl-[acyl-carrier-protein] dehydratase: B488_00490, B488_09750.
Step 20: trans-Dodec-2-enoyl-[acp] <=> Dodecanoyl-[acyl-carrier protein]. Dodecanoyl-[acyl-carrier protein] + NAD+ <=> trans-Dodec-2-enoyl-[acp] + NADH + H+ (R04724, EC 1.3.1.9). Catalysed by enoyl-[acyl-carrier protein] reductase I: B488_01060, B488_02950. Alternatively: Dodecanoyl-[acyl-carrier protein] + NADP+ <=> trans-Dodec-2-enoyl-[acp] + NADPH + H+ (R04725, EC 1.3.1.10). Catalysed by enoyl-[acyl-carrier protein] reductase I: B488_01060, B488_02950.
Step 21: Dodecanoyl-[acyl-carrier protein] + Malonyl-[acyl-carrier protein] <=> 3-Oxotetradecanoyl-[acp]. Dodecanoyl-[acyl-carrier protein] + Malonyl-[acyl-carrier protein] <=> 3-Oxotetradecanoyl-[acp] + CO2 + Acyl-carrier protein (R04726, EC 2.3.1.179, 2.3.1.41). Catalysed by 3-oxoacyl-[acyl-carrier-protein] synthase I: B488_01070; 3-oxoacyl-[acyl-carrier-protein] synthase II: B488_09730, B488_09740, B488_10100.
Step 22: 3-Oxotetradecanoyl-[acp] <=> (3R)-3-Hydroxytetradecanoyl-[acyl-carrier protein]. (3R)-3-Hydroxytetradecanoyl-[acyl-carrier protein] + NADP+ <=> 3-Oxotetradecanoyl-[acp] + NADPH + H+ (R04566, EC 1.1.1.100). Catalysed by 3-oxoacyl-[acyl-carrier protein] reductase: B488_10120.
Step 23: (3R)-3-Hydroxytetradecanoyl-[acyl-carrier protein] <=> trans-Tetradec-2-enoyl-[acp]. (3R)-3-Hydroxytetradecanoyl-[acyl-carrier protein] <=> trans-Tetradec-2-enoyl-[acp] + H2O (R04568, EC 4.2.1.59). Catalysed by 3-hydroxyacyl-[acyl-carrier protein] dehydratase / trans-2-decenoyl-[acyl-carrier protein] isomerase: B488_01080; 3-hydroxyacyl-[acyl-carrier-protein] dehydratase: B488_00490, B488_09750.
Step 24: trans-Tetradec-2-enoyl-[acp] <=> Tetradecanoyl-[acp]. Tetradecanoyl-[acp] + NAD+ <=> trans-Tetradec-2-enoyl-[acp] + NADH + H+ (R04966, EC 1.3.1.9). Catalysed by enoyl-[acyl-carrier protein] reductase I: B488_01060, B488_02950. Alternatively: Tetradecanoyl-[acp] + NADP+ <=> trans-Tetradec-2-enoyl-[acp] + NADPH + H+ (R04967, EC 1.3.1.10). Catalysed by enoyl-[acyl-carrier protein] reductase I: B488_01060, B488_02950.
Step 25: Tetradecanoyl-[acp] + Malonyl-[acyl-carrier protein] <=> 3-Oxohexadecanoyl-[acp]. Tetradecanoyl-[acp] + Malonyl-[acyl-carrier protein] <=> 3-Oxohexadecanoyl-[acp] + CO2 + Acyl-carrier protein (R04968, EC 2.3.1.179, 2.3.1.41). Catalysed by 3-oxoacyl-[acyl-carrier-protein] synthase I: B488_01070; 3-oxoacyl-[acyl-carrier-protein] synthase II: B488_09730, B488_09740, B488_10100.
Step 26: 3-Oxohexadecanoyl-[acp] <=> (3R)-3-Hydroxypalmitoyl-[acyl-carrier protein]. (3R)-3-Hydroxypalmitoyl-[acyl-carrier protein] + NADP+ <=> 3-Oxohexadecanoyl-[acp] + NADPH + H+ (R04543, EC 1.1.1.100). Catalysed by 3-oxoacyl-[acyl-carrier protein] reductase: B488_10120.
Step 27: (3R)-3-Hydroxypalmitoyl-[acyl-carrier protein] <=> trans-Hexadec-2-enoyl-[acp]. (3R)-3-Hydroxypalmitoyl-[acyl-carrier protein] <=> trans-Hexadec-2-enoyl-[acp] + H2O (R04544, EC 4.2.1.59). Catalysed by 3-hydroxyacyl-[acyl-carrier protein] dehydratase / trans-2-decenoyl-[acyl-carrier protein] isomerase: B488_01080; 3-hydroxyacyl-[acyl-carrier-protein] dehydratase: B488_00490, B488_09750.
Step 28: trans-Hexadec-2-enoyl-[acp] <=> Hexadecanoyl-[acp]. Hexadecanoyl-[acp] + NAD+ <=> trans-Hexadec-2-enoyl-[acp] + NADH + H+ (R04969, EC 1.3.1.9). Catalysed by enoyl-[acyl-carrier protein] reductase I: B488_01060, B488_02950. Alternatively: Hexadecanoyl-[acp] + NADP+ <=> trans-Hexadec-2-enoyl-[acp] + NADPH + H+ (R04970, EC 1.3.1.10). Catalysed by enoyl-[acyl-carrier protein] reductase I: B488_01060, B488_02950.

## Reaction sequence 2
Step 1: beta-D-Glucose 6-phosphate <=> D-Glucono-1,5-lactone 6-phosphate. beta-D-Glucose 6-phosphate + NADP+ <=> D-Glucono-1,5-lactone 6-phosphate + NADPH + H+ (R02736, EC 1.1.1.363, 1.1.1.49). Catalysed by glucose-6-phosphate 1-dehydrogenase: B488_03930. Alternatively: beta-D-Glucose 6-phosphate + NAD+ <=> D-Glucono-1,5-lactone 6-phosphate + NADH + H+ (R10907, EC 1.1.1.363). Catalysed by glucose-6-phosphate 1-dehydrogenase: B488_03930.
Step 2: D-Glucono-1,5-lactone 6-phosphate <=> 6-Phospho-D-gluconate. D-Glucono-1,5-lactone 6-phosphate + H2O <=> 6-Phospho-D-gluconate (R02035, EC 3.1.1.31). Catalysed by 6-phosphogluconolactonase: B488_03920.
Step 3: 6-Phospho-D-gluconate <=> D-Ribulose 5-phosphate. 6-Phospho-D-gluconate + NADP+ <=> D-Ribulose 5-phosphate + CO2 + NADPH + H+ (R01528, EC 1.1.1.44). Catalysed by 6-phosphogluconate dehydrogenase: B488_12730. Alternatively: 6-Phospho-D-gluconate + NAD+ <=> D-Ribulose 5-phosphate + CO2 + NADH + H+ (R10221, EC 1.1.1.343). Catalysed by 6-phosphogluconate dehydrogenase: B488_12730.
Step 4: D-Ribulose 5-phosphate <=> D-Xylulose 5-phosphate (R01529, EC 5.1.3.1). Catalysed by ribulose-phosphate 3-epimerase: B488_05370.
Step 5: From the product of step 3: D-Ribulose 5-phosphate <=> D-Ribose 5-phosphate. D-Ribose 5-phosphate <=> D-Ribulose 5-phosphate (R01056, EC 5.3.1.6). Catalysed by ribose 5-phosphate isomerase A: B488_07390.
Step 6: D-Ribose 5-phosphate + D-Xylulose 5-phosphate <=> Sedoheptulose 7-phosphate + D-Glyceraldehyde 3-phosphate. Sedoheptulose 7-phosphate + D-Glyceraldehyde 3-phosphate <=> D-Ribose 5-phosphate + D-Xylulose 5-phosphate (R01641, EC 2.2.1.1). Catalysed by transketolase: B488_12190.
Step 7: Sedoheptulose 7-phosphate + D-Glyceraldehyde 3-phosphate <=> D-Erythrose 4-phosphate + D-Fructose 6-phosphate (R08575, EC 2.2.1.2). Catalysed by transaldolase: B488_09590.
Step 8: D-Erythrose 4-phosphate + D-Xylulose 5-phosphate <=> D-Fructose 6-phosphate + D-Glyceraldehyde 3-phosphate. D-Fructose 6-phosphate + D-Glyceraldehyde 3-phosphate <=> D-Erythrose 4-phosphate + D-Xylulose 5-phosphate (R01067, EC 2.2.1.1). Catalysed by transketolase: B488_12190.
Step 9: D-Fructose 6-phosphate <=> alpha-D-Glucose 6-phosphate. alpha-D-Glucose 6-phosphate <=> D-Fructose 6-phosphate (R13199, EC 5.3.1.9). Catalysed by glucose-6-phosphate isomerase: B488_12780.
Step 10: alpha-D-Glucose 6-phosphate <=> beta-D-Glucose 6-phosphate (R02739, EC 5.3.1.9). Catalysed by glucose-6-phosphate isomerase: B488_12780.

## Reaction sequence 3
Step 1: Acetyl-CoA + Oxaloacetate <=> Citrate. Citrate + CoA <=> Acetyl-CoA + H2O + Oxaloacetate (R00351, EC 2.3.3.1). Catalysed by citrate synthase: B488_10950.
Step 2: Citrate <=> Isocitrate. Citrate <=> cis-Aconitate + H2O (R01325, EC 4.2.1.3). Catalysed by aconitate hydratase: B488_01200. Then: Isocitrate <=> cis-Aconitate + H2O (R01900, EC 4.2.1.3). Catalysed by aconitate hydratase: B488_01200. Alternatively: Citrate <=> Isocitrate (R01324, EC 4.2.1.3). Catalysed by aconitate hydratase: B488_01200.
Step 3: Isocitrate <=> 2-Oxoglutarate. Isocitrate + NADP+ <=> Oxalosuccinate + NADPH + H+ (R01899, EC 1.1.1.42). Catalysed by isocitrate dehydrogenase: B488_04640. Then: Oxalosuccinate <=> 2-Oxoglutarate + CO2 (R00268, EC 1.1.1.42). Catalysed by isocitrate dehydrogenase: B488_04640. Alternatively: Isocitrate + NADP+ <=> 2-Oxoglutarate + CO2 + NADPH + H+ (R00267, EC 1.1.1.42). Catalysed by isocitrate dehydrogenase: B488_04640.
Step 4: 2-Oxoglutarate + Enzyme N6-(lipoyl)lysine => [Dihydrolipoyllysine-residue succinyltransferase] S-succinyldihydrolipoyllysine. 2-Oxoglutarate + Thiamin diphosphate <=> 3-Carboxy-1-hydroxypropyl-ThPP + CO2 (R00621, EC 1.2.4.2). Catalysed by 2-oxoglutarate dehydrogenase E1 component: B488_07420. Then: 3-Carboxy-1-hydroxypropyl-ThPP + Enzyme N6-(lipoyl)lysine <=> [Dihydrolipoyllysine-residue succinyltransferase] S-succinyldihydrolipoyllysine + Thiamin diphosphate (R03316, EC 1.2.4.2). Catalysed by 2-oxoglutarate dehydrogenase E1 component: B488_07420. Alternatively: 2-Oxoglutarate + Enzyme N6-(lipoyl)lysine <=> [Dihydrolipoyllysine-residue succinyltransferase] S-succinyldihydrolipoyllysine + CO2 (R01700, EC 1.2.4.2). Catalysed by 2-oxoglutarate dehydrogenase E1 component: B488_07420.
Step 5: [Dihydrolipoyllysine-residue succinyltransferase] S-succinyldihydrolipoyllysine => Succinyl-CoA + Enzyme N6-(dihydrolipoyl)lysine. Succinyl-CoA + Enzyme N6-(dihydrolipoyl)lysine <=> CoA + [Dihydrolipoyllysine-residue succinyltransferase] S-succinyldihydrolipoyllysine (R02570, EC 2.3.1.61). Catalysed by 2-oxoglutarate dehydrogenase E2 component (dihydrolipoamide succinyltransferase): B488_07410.
Step 6: Enzyme N6-(dihydrolipoyl)lysine <=> Enzyme N6-(lipoyl)lysine. Enzyme N6-(dihydrolipoyl)lysine + NAD+ <=> Enzyme N6-(lipoyl)lysine + NADH + H+ (R07618, EC 1.8.1.4). Catalysed by dihydrolipoyl dehydrogenase: B488_07400, B488_11040.
Step 7: Succinyl-CoA <=> Succinate. ATP + Succinate + CoA <=> ADP + Orthophosphate + Succinyl-CoA (R00405, EC 6.2.1.5). Catalysed by succinyl-CoA synthetase alpha subunit: B488_07430; succinyl-CoA synthetase beta subunit: B488_07440.
Step 8: Succinate <=> Fumarate. Quinone + Succinate <=> Hydroquinone + Fumarate (R02164, EC 1.3.5.1). Catalysed by succinate dehydrogenase flavoprotein subunit: B488_07490; succinate dehydrogenase iron-sulfur subunit: B488_07480; succinate dehydrogenase cytochrome b subunit: B488_07510; succinate dehydrogenase membrane anchor subunit: B488_07500.
Step 9: Fumarate <=> (S)-Malate. (S)-Malate <=> Fumarate + H2O (R01082, EC 4.2.1.2). Catalysed by fumarate hydratase, class II: B488_04530.
Step 10: (S)-Malate <=> Oxaloacetate. (S)-Malate + NAD+ <=> Oxaloacetate + NADH + H+ (R00342, EC 1.1.1.37). Catalysed by malate dehydrogenase: B488_07450.

## Reaction sequence 4
Step 1: 5-Phospho-alpha-D-ribose 1-diphosphate + L-Glutamine <=> 5-Phosphoribosylamine. 5-Phosphoribosylamine + Diphosphate + L-Glutamate <=> L-Glutamine + 5-Phospho-alpha-D-ribose 1-diphosphate + H2O (R01072, EC 2.4.2.14). Catalysed by amidophosphoribosyltransferase: B488_03130.
Step 2: 5-Phosphoribosylamine <=> 5'-Phosphoribosylglycinamide. ATP + 5-Phosphoribosylamine + Glycine <=> ADP + Orthophosphate + 5'-Phosphoribosylglycinamide (R04144, EC 6.3.4.13). Catalysed by phosphoribosylamine---glycine ligase: B488_08180.
Step 3: 5'-Phosphoribosylglycinamide <=> 5'-Phosphoribosyl-N-formylglycinamide. 10-Formyltetrahydrofolate + 5'-Phosphoribosylglycinamide <=> Tetrahydrofolate + 5'-Phosphoribosyl-N-formylglycinamide (R04325, EC 2.1.2.2). Catalysed by phosphoribosylglycinamide formyltransferase 1: B488_10740.
Step 4: 5'-Phosphoribosyl-N-formylglycinamide <=> 2-(Formamido)-N1-(5'-phosphoribosyl)acetamidine. ATP + 5'-Phosphoribosyl-N-formylglycinamide + L-Glutamine + H2O <=> ADP + Orthophosphate + 2-(Formamido)-N1-(5'-phosphoribosyl)acetamidine + L-Glutamate (R04463, EC 6.3.5.3). Catalysed by phosphoribosylformylglycinamidine synthase subunit PurS: B488_05340; phosphoribosylformylglycinamidine synthase subunit PurQ / glutaminase: B488_05330; phosphoribosylformylglycinamidine synthase subunit PurL: B488_05310.
Step 5: 2-(Formamido)-N1-(5'-phosphoribosyl)acetamidine <=> Aminoimidazole ribotide. ATP + 2-(Formamido)-N1-(5'-phosphoribosyl)acetamidine <=> ADP + Orthophosphate + Aminoimidazole ribotide (R04208, EC 6.3.3.1). Catalysed by phosphoribosylformylglycinamidine cyclo-ligase: B488_10730.
Step 6: Aminoimidazole ribotide <=> 5-Carboxyamino-1-(5-phospho-D-ribosyl)imidazole. ATP + Aminoimidazole ribotide + HCO3- <=> ADP + Orthophosphate + 5-Carboxyamino-1-(5-phospho-D-ribosyl)imidazole (R07404, EC 6.3.4.18). Catalysed by 5-(carboxyamino)imidazole ribonucleotide synthase: B488_08640.
Step 7: 5-Carboxyamino-1-(5-phospho-D-ribosyl)imidazole <=> 1-(5-Phospho-D-ribosyl)-5-amino-4-imidazolecarboxylate (R07405, EC 5.4.99.18). Catalysed by 5-(carboxyamino)imidazole ribonucleotide mutase: B488_08630.
Step 8: 1-(5-Phospho-D-ribosyl)-5-amino-4-imidazolecarboxylate <=> 1-(5'-Phosphoribosyl)-5-amino-4-(N-succinocarboxamide)-imidazole. ATP + 1-(5-Phospho-D-ribosyl)-5-amino-4-imidazolecarboxylate + L-Aspartate <=> ADP + Orthophosphate + 1-(5'-Phosphoribosyl)-5-amino-4-(N-succinocarboxamide)-imidazole (R04591, EC 6.3.2.6). Catalysed by phosphoribosylaminoimidazole-succinocarboxamide synthase: B488_05350, B488_09850.
Step 9: 1-(5'-Phosphoribosyl)-5-amino-4-(N-succinocarboxamide)-imidazole <=> 1-(5'-Phosphoribosyl)-5-amino-4-imidazolecarboxamide. 1-(5'-Phosphoribosyl)-5-amino-4-(N-succinocarboxamide)-imidazole <=> Fumarate + 1-(5'-Phosphoribosyl)-5-amino-4-imidazolecarboxamide (R04559, EC 4.3.2.2). Catalysed by adenylosuccinate lyase: B488_05360.
Step 10: 1-(5'-Phosphoribosyl)-5-amino-4-imidazolecarboxamide <=> 1-(5'-Phosphoribosyl)-5-formamido-4-imidazolecarboxamide. 10-Formyltetrahydrofolate + 1-(5'-Phosphoribosyl)-5-amino-4-imidazolecarboxamide <=> Tetrahydrofolate + 1-(5'-Phosphoribosyl)-5-formamido-4-imidazolecarboxamide (R04560, EC 2.1.2.3). Catalysed by phosphoribosylaminoimidazolecarboxamide formyltransferase / IMP cyclohydrolase: B488_12320.
Step 11: 1-(5'-Phosphoribosyl)-5-formamido-4-imidazolecarboxamide <=> IMP. IMP + H2O <=> 1-(5'-Phosphoribosyl)-5-formamido-4-imidazolecarboxamide (R01127, EC 3.5.4.10). Catalysed by phosphoribosylaminoimidazolecarboxamide formyltransferase / IMP cyclohydrolase: B488_12320.

## Reaction sequence 5
Step 1: L-Aspartate <=> 4-Phospho-L-aspartate. ATP + L-Aspartate <=> ADP + 4-Phospho-L-aspartate (R00480, EC 2.7.2.4). Catalysed by aspartate kinase: B488_02770.
Step 2: 4-Phospho-L-aspartate <=> L-Aspartate 4-semialdehyde. L-Aspartate 4-semialdehyde + Orthophosphate + NADP+ <=> 4-Phospho-L-aspartate + NADPH + H+ (R02291, EC 1.2.1.11). Catalysed by aspartate-semialdehyde dehydrogenase: B488_10480.
Step 3: L-Aspartate 4-semialdehyde <=> (2S,4S)-4-Hydroxy-2,3,4,5-tetrahydrodipicolinate. L-Aspartate 4-semialdehyde + Pyruvate <=> (2S,4S)-4-Hydroxy-2,3,4,5-tetrahydrodipicolinate + H2O (R10147, EC 4.3.3.7). Catalysed by 4-hydroxy-tetrahydrodipicolinate synthase: B488_05510.
Step 4: (2S,4S)-4-Hydroxy-2,3,4,5-tetrahydrodipicolinate <=> 2,3,4,5-Tetrahydrodipicolinate. 2,3,4,5-Tetrahydrodipicolinate + NAD+ + H2O <=> (2S,4S)-4-Hydroxy-2,3,4,5-tetrahydrodipicolinate + NADH + H+ (R04198, EC 1.17.1.8). Catalysed by 4-hydroxy-tetrahydrodipicolinate reductase: B488_06970. Alternatively: 2,3,4,5-Tetrahydrodipicolinate + NADP+ + H2O <=> (2S,4S)-4-Hydroxy-2,3,4,5-tetrahydrodipicolinate + NADPH + H+ (R04199, EC 1.17.1.8). Catalysed by 4-hydroxy-tetrahydrodipicolinate reductase: B488_06970.
Step 5: 2,3,4,5-Tetrahydrodipicolinate <=> N-Succinyl-2-L-amino-6-oxoheptanedioate. Succinyl-CoA + 2,3,4,5-Tetrahydrodipicolinate + H2O <=> CoA + N-Succinyl-2-L-amino-6-oxoheptanedioate (R04365, EC 2.3.1.117). Catalysed by 2,3,4,5-tetrahydropyridine-2,6-dicarboxylate N-succinyltransferase: B488_00380.
Step 6: N-Succinyl-2-L-amino-6-oxoheptanedioate <=> N-Succinyl-LL-2,6-diaminoheptanedioate. N-Succinyl-LL-2,6-diaminoheptanedioate + 2-Oxoglutarate <=> N-Succinyl-2-L-amino-6-oxoheptanedioate + L-Glutamate (R04475, EC 2.6.1.17). Catalysed by acetylornithine/N-succinyldiaminopimelate aminotransferase: B488_01500.
Step 7: N-Succinyl-LL-2,6-diaminoheptanedioate <=> LL-2,6-Diaminoheptanedioate. N-Succinyl-LL-2,6-diaminoheptanedioate + H2O <=> Succinate + LL-2,6-Diaminoheptanedioate (R02734, EC 3.5.1.18). Catalysed by succinyl-diaminopimelate desuccinylase: B488_00370.
Step 8: LL-2,6-Diaminoheptanedioate <=> meso-2,6-Diaminoheptanedioate (R02735, EC 5.1.1.7). Catalysed by diaminopimelate epimerase: B488_12670.
Step 9: meso-2,6-Diaminoheptanedioate <=> L-Lysine. meso-2,6-Diaminoheptanedioate <=> L-Lysine + CO2 (R00451, EC 4.1.1.20). Catalysed by diaminopimelate decarboxylase: B488_02090.

## Reaction sequence 6
Step 1: ADP <=> dADP. dADP + Thioredoxin disulfide + H2O <=> Thioredoxin + ADP (R02017, EC 1.17.4.1). Catalysed by ribonucleoside-diphosphate reductase alpha chain: B488_03580; ribonucleoside-diphosphate reductase beta chain: B488_03570.
Step 2: dADP <=> dATP. ATP + dADP <=> ADP + dATP (R01137, EC 2.7.4.6). Catalysed by nucleoside-diphosphate kinase: B488_02460.
Step 3: New starting compound: GDP <=> dGDP. dGDP + Thioredoxin disulfide + H2O <=> GDP + Thioredoxin (R02019, EC 1.17.4.1). Catalysed by ribonucleoside-diphosphate reductase alpha chain: B488_03580; ribonucleoside-diphosphate reductase beta chain: B488_03570.
Step 4: dGDP <=> dGTP. ATP + dGDP <=> ADP + dGTP (R01857, EC 2.7.4.6). Catalysed by nucleoside-diphosphate kinase: B488_02460.
Step 5: New starting compound: CDP <=> dCDP. dCDP + Thioredoxin disulfide + H2O <=> Thioredoxin + CDP (R02024, EC 1.17.4.1). Catalysed by ribonucleoside-diphosphate reductase alpha chain: B488_03580; ribonucleoside-diphosphate reductase beta chain: B488_03570.
Step 6: dCDP <=> dCTP. ATP + dCDP <=> ADP + dCTP (R02326, EC 2.7.4.6). Catalysed by nucleoside-diphosphate kinase: B488_02460.
Step 7: New starting compound: UDP <=> dUDP. dUDP + Thioredoxin disulfide + H2O <=> Thioredoxin + UDP (R02018, EC 1.17.4.1). Catalysed by ribonucleoside-diphosphate reductase alpha chain: B488_03580; ribonucleoside-diphosphate reductase beta chain: B488_03570.
Step 8: dUDP <=> dUTP. ATP + dUDP <=> ADP + dUTP (R02331, EC 2.7.4.6). Catalysed by nucleoside-diphosphate kinase: B488_02460.

## Reaction sequence 7
Step 1: GTP <=> Formamidopyrimidine nucleoside triphosphate. GTP + H2O <=> Formamidopyrimidine nucleoside triphosphate (R00428, EC 3.5.4.16). Catalysed by GTP cyclohydrolase IA: B488_10430.
Step 2: Formamidopyrimidine nucleoside triphosphate <=> 2,5-Diaminopyrimidine nucleoside triphosphate. Formamidopyrimidine nucleoside triphosphate + H2O <=> 2,5-Diaminopyrimidine nucleoside triphosphate + Formate (R05046, EC 3.5.4.16). Catalysed by GTP cyclohydrolase IA: B488_10430.
Step 3: 2,5-Diaminopyrimidine nucleoside triphosphate <=> 2,5-Diamino-6-(5'-triphosphoryl-3',4'-trihydroxy-2'-oxopentyl)-amino-4-oxopyrimidine (R05048, EC 3.5.4.16). Catalysed by GTP cyclohydrolase IA: B488_10430.
Step 4: 2,5-Diamino-6-(5'-triphosphoryl-3',4'-trihydroxy-2'-oxopentyl)-amino-4-oxopyrimidine <=> 7,8-Dihydroneopterin 3'-triphosphate. 7,8-Dihydroneopterin 3'-triphosphate + H2O <=> 2,5-Diamino-6-(5'-triphosphoryl-3',4'-trihydroxy-2'-oxopentyl)-amino-4-oxopyrimidine (R04639, EC 3.5.4.16). Catalysed by GTP cyclohydrolase IA: B488_10430.
Step 5: 7,8-Dihydroneopterin 3'-triphosphate <=> 6-Carboxy-5,6,7,8-tetrahydropterin. 7,8-Dihydroneopterin 3'-triphosphate + H2O <=> 6-Carboxy-5,6,7,8-tetrahydropterin + Acetaldehyde + Triphosphate (R09959, EC 4.1.2.50). Catalysed by 6-pyruvoyltetrahydropterin/6-carboxytetrahydropterin synthase: B488_07620.
Step 6: 6-Carboxy-5,6,7,8-tetrahydropterin <=> 7-Carboxy-7-carbaguanine. 6-Carboxy-5,6,7,8-tetrahydropterin <=> 7-Carboxy-7-carbaguanine + Ammonia (R10002, EC 4.3.99.3). Catalysed by 7-carboxy-7-deazaguanine synthase: B488_07020.
Step 7: 7-Carboxy-7-carbaguanine <=> 7-Cyano-7-carbaguanine. 2 ATP + Ammonia + 7-Carboxy-7-carbaguanine <=> 2 AMP + 2 Diphosphate + 7-Cyano-7-carbaguanine (R09978, EC 6.3.4.20). Catalysed by 7-cyano-7-deazaguanine synthase: B488_07630.
Step 8: 7-Cyano-7-carbaguanine <=> 7-Aminomethyl-7-carbaguanine. 7-Aminomethyl-7-carbaguanine + 2 NADP+ <=> 7-Cyano-7-carbaguanine + 2 NADPH + 2 H+ (R07605, EC 1.7.1.13). Catalysed by 7-cyano-7-deazaguanine reductase: B488_10830.

## Reaction sequence 8
Step 1: D-Fructose 6-phosphate <=> D-Glucosamine 6-phosphate. L-Glutamine + D-Fructose 6-phosphate <=> L-Glutamate + D-Glucosamine 6-phosphate (R00768, EC 2.6.1.16). Catalysed by glutamine---fructose-6-phosphate transaminase (isomerizing): B488_06870.
Step 2: D-Glucosamine 6-phosphate <=> alpha-D-Glucosamine 1-phosphate. alpha-D-Glucosamine 1-phosphate <=> D-Glucosamine 6-phosphate (R02060, EC 5.4.2.10). Catalysed by phosphoglucosamine mutase: B488_03540.
Step 3: alpha-D-Glucosamine 1-phosphate <=> N-Acetyl-alpha-D-glucosamine 1-phosphate. Acetyl-CoA + alpha-D-Glucosamine 1-phosphate <=> CoA + N-Acetyl-alpha-D-glucosamine 1-phosphate (R05332, EC 2.3.1.157). Catalysed by bifunctional UDP-N-acetylglucosamine pyrophosphorylase / glucosamine-1-phosphate N-acetyltransferase: B488_06880.
Step 4: N-Acetyl-alpha-D-glucosamine 1-phosphate <=> UDP-N-acetyl-alpha-D-glucosamine. UTP + N-Acetyl-alpha-D-glucosamine 1-phosphate <=> Diphosphate + UDP-N-acetyl-alpha-D-glucosamine (R00416, EC 2.7.7.23). Catalysed by bifunctional UDP-N-acetylglucosamine pyrophosphorylase / glucosamine-1-phosphate N-acetyltransferase: B488_06880.
Step 5: UDP-N-acetyl-alpha-D-glucosamine <=> UDP-N-acetyl-3-(1-carboxyvinyl)-D-glucosamine. Phosphoenolpyruvate + UDP-N-acetyl-alpha-D-glucosamine <=> UDP-N-acetyl-3-(1-carboxyvinyl)-D-glucosamine + Orthophosphate (R00660, EC 2.5.1.7). Catalysed by UDP-N-acetylglucosamine 1-carboxyvinyltransferase: B488_09930.
Step 6: UDP-N-acetyl-3-(1-carboxyvinyl)-D-glucosamine <=> UDP-N-acetylmuramate. UDP-N-acetylmuramate + NAD+ <=> UDP-N-acetyl-3-(1-carboxyvinyl)-D-glucosamine + NADH + H+ (R03191, EC 1.3.1.98). Catalysed by UDP-N-acetylmuramate dehydrogenase: B488_07090. Alternatively: UDP-N-acetylmuramate + NADP+ <=> UDP-N-acetyl-3-(1-carboxyvinyl)-D-glucosamine + NADPH + H+ (R03192, EC 1.3.1.98). Catalysed by UDP-N-acetylmuramate dehydrogenase: B488_07090.

## Reaction sequence 9
Step 1: Chorismate <=> Anthranilate. Chorismate + Ammonia <=> Anthranilate + Pyruvate + H2O (R00985, EC 4.1.3.27). Catalysed by anthranilate synthase component I: B488_13120; anthranilate synthase component II: B488_13110. Alternatively: Chorismate + L-Glutamine <=> Anthranilate + Pyruvate + L-Glutamate (R00986, EC 4.1.3.27). Catalysed by anthranilate synthase component I: B488_13120; anthranilate synthase component II: B488_13110.
Step 2: Anthranilate <=> N-(5-Phospho-D-ribosyl)anthranilate. N-(5-Phospho-D-ribosyl)anthranilate + Diphosphate <=> Anthranilate + 5-Phospho-alpha-D-ribose 1-diphosphate (R01073, EC 2.4.2.18). Catalysed by anthranilate phosphoribosyltransferase: B488_13100.
Step 3: N-(5-Phospho-D-ribosyl)anthranilate <=> 1-(2-Carboxyphenylamino)-1-deoxy-D-ribulose 5-phosphate (R03509, EC 5.3.1.24). Catalysed by indole-3-glycerol phosphate synthase / phosphoribosylanthranilate isomerase: B488_13090.
Step 4: 1-(2-Carboxyphenylamino)-1-deoxy-D-ribulose 5-phosphate <=> Indoleglycerol phosphate. 1-(2-Carboxyphenylamino)-1-deoxy-D-ribulose 5-phosphate <=> Indoleglycerol phosphate + CO2 + H2O (R03508, EC 4.1.1.48). Catalysed by indole-3-glycerol phosphate synthase / phosphoribosylanthranilate isomerase: B488_13090.
Step 5: Indoleglycerol phosphate <=> L-Tryptophan. L-Serine + Indoleglycerol phosphate <=> L-Tryptophan + D-Glyceraldehyde 3-phosphate + H2O (R02722, EC 4.2.1.20). Catalysed by tryptophan synthase alpha chain: B488_13070; tryptophan synthase beta chain: B488_13080.

## Reaction sequence 10
Step 1: Glycerone phosphate <=> D-Glyceraldehyde 3-phosphate. D-Glyceraldehyde 3-phosphate <=> Glycerone phosphate (R01015, EC 5.3.1.1). Catalysed by triosephosphate isomerase (TIM): B488_04610.
Step 2: D-Glyceraldehyde 3-phosphate <=> 3-Phospho-D-glyceroyl phosphate. D-Glyceraldehyde 3-phosphate + Orthophosphate + NAD+ <=> 3-Phospho-D-glyceroyl phosphate + NADH + H+ (R01061, EC 1.2.1.12). Catalysed by glyceraldehyde 3-phosphate dehydrogenase (phosphorylating): B488_12180.
Step 3: 3-Phospho-D-glyceroyl phosphate <=> 3-Phospho-D-glycerate. ATP + 3-Phospho-D-glycerate <=> ADP + 3-Phospho-D-glyceroyl phosphate (R01512, EC 2.7.2.3). Catalysed by phosphoglycerate kinase: B488_12170.
Step 4: 3-Phospho-D-glycerate <=> 2-Phospho-D-glycerate. 2-Phospho-D-glycerate <=> 3-Phospho-D-glycerate (R01518, EC 5.4.2.11). Catalysed by 2,3-bisphosphoglycerate-dependent phosphoglycerate mutase: B488_06960.
Step 5: 2-Phospho-D-glycerate <=> Phosphoenolpyruvate. 2-Phospho-D-glycerate <=> Phosphoenolpyruvate + H2O (R00658, EC 4.2.1.11). Catalysed by enolase 1/2/3: B488_10990.
Step 6: Phosphoenolpyruvate <=> Pyruvate. ATP + Pyruvate <=> ADP + Phosphoenolpyruvate (R00200, EC 2.7.1.40). Catalysed by pyruvate kinase: B488_01270.

## Reaction sequence 11
Step 1: L-Aspartate <=> 4-Phospho-L-aspartate. Reaction R00480 (B488_02770), as in step 1 of reaction sequence 5.
Step 2: 4-Phospho-L-aspartate <=> L-Aspartate 4-semialdehyde. Reaction R02291 (B488_10480), as in step 2 of reaction sequence 5.
Step 3: L-Aspartate 4-semialdehyde <=> L-Homoserine. L-Homoserine + NAD+ <=> L-Aspartate 4-semialdehyde + NADH + H+ (R01773, EC 1.1.1.3). Catalysed by homoserine dehydrogenase: B488_04420. Alternatively: L-Homoserine + NADP+ <=> L-Aspartate 4-semialdehyde + NADPH + H+ (R01775, EC 1.1.1.3). Catalysed by homoserine dehydrogenase: B488_04420.
Step 4: L-Homoserine <=> O-Phospho-L-homoserine. ATP + L-Homoserine <=> ADP + O-Phospho-L-homoserine (R01771, EC 2.7.1.39). Catalysed by homoserine kinase type II: B488_00180.

Name of this pathway: Metabolic pathways - Liberibacter crescens
KEGG pathway lcc01100
Class: Pathway map
